Nitrogen metabolism in Staphylococcus pettenkoferi VCU012
Subsystem of AGORA 1.03 Staphylococcus pettenkoferi VCU012, a genome-scale metabolic model of Staphylococcus pettenkoferi VCU012. It holds 5 reactions and 6 genes.

1. nitric oxide dioxygenase, EC 1.14.12.17
   NADH + 2 Nitric oxide + 2 O2 → H+ + NAD+ + 2 Nitrate  (cytosol)
   Genes: g.28242.CDS.1913

2. Nitrate reductase (Ubiquinol-8)
   2 H+ [cytosol] + Nitrate [cytosol] + Ubiquinol-8 [cytosol] → H2O [cytosol] + 2 H+ [extracellular space] + Nitrite [cytosol] + Ubiquinone-8 [cytosol]
   Genes: 904314.5.peg.564 and 904314.5.peg.565 and 904314.5.peg.566 and 904314.5.peg.567

3. Nitrate reductase (Menaquinol-8)
   2 H+ [cytosol] + Menaquinol 8 [cytosol] + Nitrate [cytosol] → H2O [cytosol] + 2 H+ [extracellular space] + Menaquinone 8 [cytosol] + Nitrite [cytosol]
   Genes: 904314.5.peg.564 and 904314.5.peg.565 and 904314.5.peg.566 and 904314.5.peg.567

4. nitrate reductase NADPH
   H+ + NADPH + Nitrate → H2O + NADP+ + Nitrite  (cytosol)
   Genes: g.28242.CDS.2288

5. nitric oxide dioxygenase, EC 1.14.12.17
   NADPH + 2 Nitric oxide + 2 O2 → H+ + NADP+ + 2 Nitrate  (cytosol)
   Genes: g.28242.CDS.1913

Genes: 904314.5.peg.564, 904314.5.peg.565, 904314.5.peg.566, 904314.5.peg.567, g.28242.CDS.1913, g.28242.CDS.2288